Arginine and proline metabolism in Helicobacter pylori Lithuania75
Subsystem of AGORA2 Helicobacter pylori Lithuania75, a genome-scale metabolic model of Helicobacter pylori Lithuania75, version 2.01. It holds 24 reactions and 32 genes.
Reactions are grouped by the subsystem they have in other AGORA2 strains.

reaction | equation | compartment | EC | gene rule | PMID
1P4H2CBXLAH: 1-Pyrroline-4-hydroxy-2-carboxylate aminohydrolase (decyclizing) | 1-Pyrroline-4-hydroxy-2-carboxylate + H2O + H+ ⇌ 2,5-Dioxopentanoate + Ammonium | cytoplasm | 3.5.4.22 | HPLT_RS07255 | -
5DOAN: 5-deoxyadenosine nuclosidase | 5-Deoxyadenosine + H2O → 5-deoxyribose + Adenine | cytoplasm | - | - | -
ACOCT: N-acetylornithine carbamoyltransferase | N(2)-acetyl-L-ornithine + Carbamoyl phosphate → N-Acetyl-L-citrulline + phosphate | cytoplasm | 2.1.3.9 | WP_001239835.1 or HPLT_RS01810 | -
ADMDC: Adenosylmethionine Decarboxylase | S-Adenosyl-L-methionine + H+ → S-Adenosylmethioninamine + CO2 | cytoplasm | 4.1.1.50 | - | -
AMID: amidase | 4-Guanidinobutanamide + H2O → 4-Guanidinobutanoate + Ammonium | cytoplasm | 3.5.1.4 | HPLT_RS01475 | -
ARGAMDTR: L-Arginine:glycine amidinotransferase | 4-Aminobutanoate + L-arginine ⇌ 4-Guanidinobutanoate + Ornithine | cytoplasm | - | WP_001154999.1 or HPLT_RS07200 | -
ORNTA: ornithine transaminase | 2-Oxoglutarate + Ornithine → L-Glutamate 5-semialdehyde + L-glutamate | cytoplasm | 2.6.1.13 | - | -
AMID2: amidase | H2O + 2-Phenylacetamide → Ammonium + phenylacetate | cytoplasm | 3.5.1.4 | HPLT_RS01475 | -
AMID4: amidase | Acetamide + H2O → Acetate + Ammonium | cytoplasm | 3.5.1.4 | HPLT_RS01475 | -
AMID5: amidase | Acrylamide + H2O → acrylate + Ammonium | cytoplasm | 3.5.1.4 | HPLT_RS01475 | -
ARGDC: arginine decarboxylase | L-arginine + H+ → agmatinium(2+) + CO2 | cytoplasm | 4.1.1.19 | WP_001158600.1 or HPLT_RS04910 | -
AGMD: Agmantine deiminase | agmatinium(2+) + H2O → N-Carbamoylputrescine + Ammonium | cytoplasm | 3.5.3.12 | HPLT_RS00255 or WP_000827280.1 | -
CRTNIH: Creatinine iminohydrolase | creatinine + H2O + H+ ⇌ N-Methylhydantoin + Ammonium | cytoplasm | - | HPLT_RS03915 or WP_000825042.1 or HPLT_RS03925 | -
EHGLAT: L-Erythro-4-Hydroxyglutamate:2-Oxoglutarate Aminotransferase | 2-Oxoglutarate + erythro-4-hydroxy-L-glutamate(1-) → 4-hydroxy-2-oxoglutarate(2-) + L-glutamate | cytoplasm | 2.6.1.1 | HPLT_RS03255 or WP_000967302.1 | -
DDPGA: 2-dehydro-3-deoxy-phosphogluconate aldolase | 4-hydroxy-2-oxoglutarate(2-) ⇌ glyoxylate + Pyruvate | cytoplasm | 4.1.2.14 | (HPLT_RS05265 and HPLT_RS05265) or HPLT_RS05265 | -
GGGABADr: gamma-glutamyl-gamma aminobutyric acid dehydrogenase | gamma-glutamyl-gamma-butyraldehyde + H2O + NADP+ ⇌ gamma-glutamyl-gamma aminobutyric acid + 2 H+ + NADPH | cytoplasm | 1.2.1.- | WP_000860911.1 or HPLT_RS05740 | -
GGGABARr: Gamma-glutamyl-gamma aminobutyric acid dehydrogenase, NAD | gamma-glutamyl-gamma-butyraldehyde + H2O + NAD+ ⇌ gamma-glutamyl-gamma aminobutyric acid + 2 H+ + NADH | cytoplasm | 1.2.1.- | HPLT_RS05740 or WP_000860911.1 | -
GSPMDS: Glutathionylspermidine synthetase | ATP + Reduced glutathione + Spermidine → ADP + Glutathionylspermidine + H+ + phosphate | cytoplasm | 6.3.1.8 | WP_001197211.1 | -
MTAN: methylthioadenosine nucleosidase | 5-Methylthioadenosine + H2O → 5-Methylthio-D-ribose + Adenine | cytoplasm | 3.2.2.16 | - | -
P5CRyr: L-ProlineNADP+ 5-oxidoreductase | NADP+ + L-proline ⇌ 1-Pyrroline-5-carboxylate + 2 H+ + NADPH | cytoplasm | 1.5.1.2 | HPLT_RS05580 or WP_000404454.1 | -
PRO1x: L-ProlineNAD+ 5-Oxidoreductase | NAD+ + L-proline → 1-Pyrroline-5-carboxylate + 2 H+ + NADH | cytoplasm | 1.5.1.2, 1.5.99.8 | HPLT_RS05580 or WP_000404454.1 | -
PROD2: Proline Dehydrogenase | FAD + L-proline → 1-Pyrroline-5-carboxylate + FADH2 + H+ | cytoplasm | 1.5.-.-, 1.5.99.8 | HPLT_RS00270 | -
PROD3: Proline dehydrogenase (trans-4-Hydroxy-L-proline) | trans-4-hydroxy-L-proline + FAD ⇌ L-1-Pyrroline-3-hydroxy-5-carboxylate + FADH2 + H+ | cytoplasm | 1.5.99.8 | HPLT_RS00270 | -
UREA: urease | H2O + 2 H+ + Urea → CO2 + 2 Ammonium | cytoplasm | 3.5.1.5 | (HPLT_RS00370 and HPLT_RS00375 and HPLT_RS00375) or (HPLT_RS00345 and (HPLT_RS00355 or WP_000357391.1) and (WP_000238762.1 or HPLT_RS00350) and (WP_000634654.1 or HPLT_RS00360)) or HPLT_RS03690 | -

Genes: HPLT_RS07255, WP_001239835.1, HPLT_RS01810, HPLT_RS00255, WP_000827280.1, HPLT_RS01475, WP_001154999.1, HPLT_RS07200, WP_001158600.1, HPLT_RS04910, HPLT_RS03915, WP_000825042.1, HPLT_RS03925, HPLT_RS05265, HPLT_RS03255, WP_000967302.1, WP_000860911.1, HPLT_RS05740, WP_001197211.1, HPLT_RS05580, WP_000404454.1, HPLT_RS00270, HPLT_RS00370, HPLT_RS00375, HPLT_RS00345, HPLT_RS00355, WP_000357391.1, WP_000238762.1, HPLT_RS00350, WP_000634654.1, HPLT_RS00360, HPLT_RS03690